Phosphatidylcholine Biosynthesis PC(18:3(9Z,12Z,15Z)/20:3(5Z,8Z,11Z)) (SMP0014520, PW015391)

Organism: Homo sapiens
Category: Metabolite Pathway / Metabolic

Summary
Phosphatidylcholines (PC) are a class of phospholipids that incorporate a phosphocholine headgroup into a diacylglycerol backbone. They are the most abundant phospholipid in eukaryotic cell membranes and has both structural and signalling roles. In eukaryotes, there exist two phosphatidylcholine biosynthesis pathways: the Kennedy pathway and the methylation pathway. The Kennedy pathway begins with the direct phosphorylation of free choline into phosphocholine followed by conversion into CDP-choline and subsequently phosphatidylcholine. It is the major synthesis route in animals. The methylation pathway involves the 3 successive methylations of phosphatidylethanolamine to form phosphatidylcholine. The first reaction of the Kennedy pathway involves the cytosol-localized enzyme choline/ethanolamine kinase catalyzing the conversion of choline into phosphocholine. Second, choline-phosphate cytidylyltransferase, localized to the endoplasmic reticulum membrane, catalyzes the conversion of phosphocholine to CDP-choline. Last, choline/ethanolaminephosphotransferase catalyzes phosphatidylcholine biosynthesis from CDP-choline. It requires either magnesium or manganese ions as cofactors. A parallel Kennedy pathway forms phosphatidylethanolamine from ethanolamine - the only difference being a different enzyme, ethanolamine-phosphate cytidylyltransferase, catalyzing the second step. Phosphatidylethanolamine is also synthesized from phosphatidylserine in the mitochondrial membrane by phosphatidylserine decarboxylase. Phosphatidylethanolamine funnels into the methylation pathway in which phosphatidylethanolamine N-methyltransferase (PEMT) then catalyzes three sequential N-methylation steps to convert phosphatidylethanolamine to phosphatidylcholine. PEMT uses S-adenosyl-L-methionine as a methyl donor.

Reactions and transport
1. PS(18:3(9Z,12Z,15Z)/20:3(5Z,8Z,11Z)) => PE(18:3(9Z,12Z,15Z)/20:3(5Z,8Z,11Z)) + Carbon dioxide; catalyst: Phosphatidylserine decarboxylase proenzyme (PISD)
2. PE(18:3(9Z,12Z,15Z)/20:3(5Z,8Z,11Z)) + S-Adenosylmethionine => PE-NMe(18:3(9Z,12Z,15Z)/20:3(5Z,8Z,11Z)) + S-Adenosylhomocysteine; catalyst: Phosphatidylethanolamine N-methyltransferase (PEMT)
3. PE-NMe(18:3(9Z,12Z,15Z)/20:3(5Z,8Z,11Z)) + S-Adenosylmethionine => S-Adenosylhomocysteine + PE-NMe2(18:3(9Z,12Z,15Z)/20:3(5Z,8Z,11Z)); catalyst: Phosphatidylethanolamine N-methyltransferase (PEMT); EC 2.1.1.71
4. PE-NMe2(18:3(9Z,12Z,15Z)/20:3(5Z,8Z,11Z)) + S-Adenosylmethionine => S-Adenosylhomocysteine + PC(18:3(9Z,12Z,15Z)/20:3(5Z,8Z,11Z)); catalyst: Phosphatidylethanolamine N-methyltransferase (PEMT); EC 2.1.1.71
5. Ethanolamine + Adenosine triphosphate => Adenosine diphosphate + Hydrogen Ion + O-Phosphoethanolamine; catalyst: Choline kinase alpha (CHKA); EC 2.7.1.82
6. Cytidine triphosphate + O-Phosphoethanolamine => CDP-Ethanolamine + Pyrophosphate; catalyst: Ethanolamine-phosphate cytidylyltransferase (PCYT2); EC 2.7.7.14
7. CDP-Ethanolamine + DG(18:3(9Z,12Z,15Z)/20:3(5Z,8Z,11Z)/0:0) => Cytidine monophosphate + PE(18:3(9Z,12Z,15Z)/20:3(5Z,8Z,11Z)); catalyst: Choline/ethanolaminephosphotransferase 1 (CEPT1)
8. Choline + Adenosine triphosphate => Adenosine diphosphate + Phosphorylcholine; catalyst: Choline kinase alpha (CHKA)
9. Cytidine triphosphate + Phosphorylcholine => CDP-Choline + Pyrophosphate; catalyst: Choline-phosphate cytidylyltransferase A (PCYT1A); EC 2.7.7.15
10. DG(18:3(9Z,12Z,15Z)/20:3(5Z,8Z,11Z)/0:0) + CDP-Choline => Cytidine monophosphate + PC(18:3(9Z,12Z,15Z)/20:3(5Z,8Z,11Z)) + Hydrogen Ion; catalyst: Choline/ethanolaminephosphotransferase 1 (CEPT1)

Proteins
Phosphatidylethanolamine N-methyltransferase (PEMT, Q9UBM1); Phosphatidylserine decarboxylase proenzyme (PISD, Q9UG56); Ethanolamine-phosphate cytidylyltransferase (PCYT2, Q99447); Choline/ethanolaminephosphotransferase 1 (CEPT1, Q9Y6K0); Choline kinase alpha (CHKA, P35790); Choline-phosphate cytidylyltransferase A (PCYT1A, P49585)

Metabolites
Adenosine diphosphate; Adenosine triphosphate; CDP-Choline; CDP-Ethanolamine; Carbon dioxide; Choline; Cytidine monophosphate; Cytidine triphosphate; DG(18:3(9Z,12Z,15Z)/20:3(5Z,8Z,11Z)/0:0); Ethanolamine; Hydrogen Ion; O-Phosphoethanolamine; PC(18:3(9Z,12Z,15Z)/20:3(5Z,8Z,11Z)); PE(18:3(9Z,12Z,15Z)/20:3(5Z,8Z,11Z)); PE-NMe(18:3(9Z,12Z,15Z)/20:3(5Z,8Z,11Z)); PE-NMe2(18:3(9Z,12Z,15Z)/20:3(5Z,8Z,11Z)); PS(18:3(9Z,12Z,15Z)/20:3(5Z,8Z,11Z)); Phosphorylcholine; Pyrophosphate; S-Adenosylhomocysteine; S-Adenosylmethionine

References
PMID 19915674, PMID 22791820, PMID 10893425, PMID 24387990, PMID 24387991, PMID 7918629, PMID 9083101, PMID 14702039